beta-Alanine metabolism in Anaerotignum propionicum DSM 1682
Subsystem of Anaerotignum_propionicum_DSM_1682_strain_X2_SEED_model (Waschina/gapseqEval), a genome-scale metabolic model of Anaerotignum propionicum DSM 1682. It holds 3 reactions and 3 genes.
The model file names no subsystems; reactions are grouped by the subsystem or pathway that their identifiers have in BiGG, VMH, KEGG or MetaCyc, so a group may be only a fragment of its pathway.

1. beta alanyl CoA ammonia lyase acryloyl CoA forming (rxn02182_c0), EC 4.3.1.6
   beta-Alanyl-CoA <=> NH3 + Acrylyl-CoA  (cytosol_0)
   Genes: fig|991789.25.peg.3138

2. L aspartate 1 carboxy lyase beta alanine forming (rxn00346_c0), EC 4.1.1.11, 4.1.1.15
   L-Aspartate + H+ => CO2 + beta-Alanine  (cytosol_0)
   Genes: fig|991789.25.peg.2202

3. Pantoate beta alanine ligase AMP forming (rxn01791_c0), EC 6.3.2.1
   ATP + beta-Alanine + Pantoate => PPi + AMP + 2 H+ + PAN  (cytosol_0)
   Genes: fig|991789.25.peg.1003